One subsystem of Model Exported from COBRA Toolbox (emilpaulitz/PCM), a genome-scale metabolic model of an organism or community that the file does not name: 3 reactions and 2 genes.

1. 1D-myo-inositol-3-phosphate lyase (isomerizing), EC 5.5.1.4
   D-Glucose 6-phosphate + 0.448082 prot_standard → 1D-myo-Inositol 3-phosphate  (chloroplast)

2. 1D-myo-inositol 3-phosphate phosphohydrolase, EC 3.1.3.25
   H2O, water + 1D-myo-Inositol 3-phosphate + 0.0419206 prot_Q94F00 → Orthophosphate + 2 H+, proton + myo-Inositol  (chloroplast)
   Genes: At1g31190
   Note: Imported from aragem model, gpr from Uniprot

3. 1D-myo-inositol 3-phosphate phosphohydrolase, EC 3.1.3.25
   H2O, water + 1D-myo-Inositol 3-phosphate + 0.03963 prot_Q6NPM8 → Orthophosphate + 2 H+, proton + myo-Inositol  (chloroplast)
   Genes: At4g39120
   Note: Imported from aragem model, gpr from Uniprot

Genes: At1g31190, At4g39120

Subsystem: MetaCyc:myo-inositol biosynthesis